One subsystem of blankName (saracardoso/Metabolic_Models), a genome-scale metabolic model of Homo sapiens: 32 reactions and 31 genes.

1. MAR03986
   2 chitin-component + H2O → chitobiose  (extracellular)
   Genes: CHIT1 or CHIA
   Evidence: PMID 17267599
   MetaNetX MNXR105461 Closed in the default model.

2. MAR03988, EC 3.2.1.52
   chitobiose + H2O → 2 N-acetylglucosamine  (lysosome)
   Genes: HEXB or HEXD or HEXA
   Evidence: PMID 10481922, 2423070, 6219664, 758959
   KEGG R00022; MetaNetX MNXR100746, MNXR95628

3. MAR04124, EC 4.1.1.35
   H+ + UDP-glucuronate → CO2 + UDP-xylose  (endoplasmic reticulum)
   Genes: UXS1
   Evidence: PMID 11877387
   KEGG R01384; MetaNetX MNXR105068

4. MAR04494, EC 2.7.1.1
   ATP + glucosamine → ADP + glucosamine-6-phosphate + H+  (cytosol)
   Genes: GCK or HKDC1 or HK1 or HK2 or HK3
   Evidence: PMID 16906315, 7061426, 7150652, 8717435
   KEGG R01961; MetaNetX MNXR100613 Closed in the default model.

5. MAR04299, EC 3.5.99.6
   glucosamine-6-phosphate + H2O → fructose-6-phosphate + H+ + NH3  (cytosol)
   Genes: GNPDA1 or GNPDA2
   Evidence: PMID 10481053, 12965206, 14484386, 7577655
   KEGG R00765; MetaNetX MNXR99905

6. MAR04300, EC 2.6.1.16
   fructose-6-phosphate + glutamine → glucosamine-6-phosphate + glutamate  (cytosol)
   Genes: GFPT2 or GFPT1
   Evidence: PMID 10806197, 1247594
   KEGG R00768; MetaNetX MNXR100107, MNXR106675

7. MAR04628, EC 2.3.1.4
   acetyl-CoA + glucosamine-6-phosphate → CoA + H+ + N-acetylglucosamine-6-phosphate  (cytosol)
   Genes: GNPNAT1
   Evidence: PMID 10777580, 13428743, 2390284
   Rhea 10293, 10292; KEGG R02058; MetaNetX MNXR95248

8. MAR04629, EC 3.5.1.25
   H2O + N-acetylglucosamine-6-phosphate → acetate + glucosamine-6-phosphate  (cytosol)
   Genes: AMDHD2 or CEMP1
   KEGG R02059; MetaNetX MNXR95528

9. MAR04631, EC 5.4.2.3
   N-acetylglucosamine-6-phosphate → N-acetylglucosamine-1-phosphate  (cytosol)
   Genes: PGM3
   Evidence: PMID 11004509, 1149741
   KEGG R02086; MetaNetX MNXR95250

10. MAR04158, EC 2.7.7.23
   H+ + N-acetylglucosamine-1-phosphate + UTP → PPi + UDP-N-acetylglucosamine  (cytosol)
   Genes: UAP1 or UAP1L1
   Evidence: PMID 6303311
   KEGG R00415; MetaNetX MNXR105033

11. MAR04159, EC 5.1.3.7
   UDP-N-acetyl-D-galactosamine ⇌ UDP-N-acetylglucosamine  (cytosol)
   Genes: GALE
   Evidence: PMID 11841944, 2820646, 656081
   KEGG R00418; MetaNetX MNXR105026, MNXR105027

12. MAR04526, EC 5.1.3.14
   H2O + UDP-N-acetylglucosamine → H+ + N-acetyl-D-mannosamine + UDP  (cytosol)
   Genes: GNE
   Evidence: PMID 10431835, 15748884, 3740419, 4337336, 5063602, 5417402, 9305887, 9305888
   KEGG R00414; MetaNetX MNXR105025

13. MAR04527, EC 5.1.3.8
   N-acetyl-D-mannosamine ⇌ N-acetylglucosamine  (cytosol)
   Genes: RENBP
   Evidence: PMID 10502668, 11098137, 3977862, 3995085, 6303311, 9990133
   KEGG R01207; MetaNetX MNXR95247

14. MAR04524, EC 2.7.1.59
   ATP + N-acetylglucosamine → ADP + H+ + N-acetylglucosamine-6-phosphate  (cytosol)
   Genes: NAGK
   Evidence: PMID 10824116, 9523722
   KEGG R01201; MetaNetX MNXR95249

15. MAR04528, EC 2.7.1.60
   ATP + N-acetyl-D-mannosamine → ADP + H+ + N-acetylmannosamine-6-phosphate  (cytosol)
   Genes: GNE
   Evidence: PMID 10431835, 6303311
   KEGG R02705; MetaNetX MNXR95805

16. MAR04529, EC 2.5.1.56, 2.5.1.57
   H2O + N-acetylmannosamine-6-phosphate + PEP → N-acetylneuraminate-9-phosphate + Pi  (cytosol)
   Genes: NANS
   Evidence: PMID 10749855, 11886839, 3977862, 6093772
   KEGG R04435; MetaNetX MNXR108888, MNXR95288

17. MAR04530, EC 3.1.3.29
   H2O + N-acetylneuraminate-9-phosphate → N-acetylneuraminate + Pi  (cytosol)
   Genes: NANP
   Evidence: PMID 16237198, 6093772, 6651781
   KEGG R01805; MetaNetX MNXR107181, MNXR95290

18. MAR04531, EC 1.14.18.2
   H+ + N-acetylneuraminate + NADH + O2 → H2O + NAD+ + neungc  (cytosol)
   Evidence: PMID 11522391, 12192086
   KEGG R01803; MetaNetX MNXR105335, MNXR107180 Closed in the default model.

19. MAR08373
   N-acetyl-D-mannosamine + pyruvate ⇌ N-acetylneuraminate  (cytosol)
   Genes: NPL
   Rhea 23299, 23296; KEGG R01811; MetaNetX MNXR95296

20. MAR08377, EC 2.7.7.43
   CTP + N-acetylneuraminate → CMP-N-acetylneuraminate + PPi  (cytosol)
   Genes: CMAS
   KEGG R01117; MetaNetX MNXR95295

21. MAR04525, EC 5.1.3.14
   H2O + UDP-N-acetylglucosamine → H+ + N-acetyl-D-mannosamine + UDP  (endoplasmic reticulum)
   Genes: GNE
   Evidence: PMID 10431835, 15748884, 3740419, 4337336, 5063602, 5417402, 9305887, 9305888
   KEGG R00414; MetaNetX MNXR105025

22. MAR04532, EC 2.7.7.43
   CMP-neuNGc + PPi → CTP + neungc  (cytosol)
   Genes: CMAS
   Evidence: PMID 1577759, 422125, 4288894, 4803836, 9689047
   KEGG R04215; MetaNetX MNXR105365, MNXR108739 Closed in the default model.

23. MAR04533, EC 1.14.18.2
   CMP-neuNGc + H2O + NAD+ → CMP-N-acetylneuraminate + H+ + NADH + O2  (cytosol)
   Evidence: PMID 11211935, 2249689, 8112313
   KEGG R01115; MetaNetX MNXR105317, MNXR106831 Closed in the default model.

24. MAR04534, EC 1.14.18.2
   CMP-neuNGc + H2O + NADP+ → CMP-N-acetylneuraminate + H+ + NADPH + O2  (cytosol)
   Evidence: PMID 10052592, 1964451, 2249689
   KEGG R01116; MetaNetX MNXR105318 Closed in the default model.

25. MAR04536, EC 2.7.7.43
   CMP-N-acetylneuraminate + PPi ⇌ CTP + N-acetylneuraminate  (nucleus)
   Genes: CMAS
   Evidence: PMID 6084482, 9689047
   KEGG R01117; MetaNetX MNXR95295

26. MAR08366
   ATP + N-acetylgalactosamine → ADP + H+ + N-acetylgalactosamine-1-phosphate  (cytosol)
   MetaNetX MNXR95241 Closed in the default model.

27. MAR08368
   H+ + N-acetylgalactosamine-1-phosphate + UTP → PPi + UDP-N-acetyl-D-galactosamine  (cytosol)
   KEGG R10183; MetaNetX MNXR105031 Closed in the default model.

28. MAR08367
   ITP + N-acetylgalactosamine → H+ + IDP + N-acetylgalactosamine-1-phosphate  (cytosol)
   MetaNetX MNXR95242 Closed in the default model.

29. MAR08371
   H2O + mannose-6-phosphate + PEP → 3-deoxy-D-glycero-D-galacto-2-nonulosonic acid-9-phosphate + Pi  (cytosol)
   Genes: NANS
   MetaNetX MNXR95289

30. MAR08372
   3-deoxy-D-glycero-D-galacto-2-nonulosonic acid-9-phosphate + H2O → 3-deoxy-D-glycero-D-galacto-2-nonulosonic acid + Pi  (cytosol)
   MetaNetX MNXR100931

31. MAR08375, EC 3.2.1.14
   chitin-component + H2O → N-acetylglucosamine  (cytosol)
   Genes: MANSC1 or CHI3L1 or CHIT1 or CHIA
   KEGG R00022; MetaNetX MNXR96717 Closed in the default model.

32. MAR08376, EC 3.2.1.14
   chitin-component + H2O → N-acetylglucosamine  (extracellular)
   Genes: CHIA
   KEGG R00022; MetaNetX MNXR96731 Closed in the default model.

Genes: CHIT1, CHIA, HEXB, HEXD, HEXA, UXS1, UAP1, UAP1L1, GALE, GNPDA1, GNPDA2, GFPT2, GFPT1, GCK, HKDC1, HK1, HK2, HK3, NAGK, GNE, RENBP, NANS, NANP, CMAS, GNPNAT1, AMDHD2, CEMP1, PGM3, NPL, MANSC1, CHI3L1

Subsystem: Amino sugar and nucleotide sugar metabolism